# Microbial metabolism in diverse environments - Paenibacillus nuruki (part 1 of 2)
KEGG pathway pnk01120
Organism: Paenibacillus nuruki (Prokaryotes > Bacteria > Bacilli > Paenibacillus)
Derived from the reference map by orthology, which does not show that the pathway is active here.
Class: Pathway map

[Pentose phosphate pathway (Pentose phosphate cycle) (module M00004, complete in this genome)]
Step 1: beta-D-Glucose 6-phosphate <=> D-Glucono-1,5-lactone 6-phosphate. beta-D-Glucose 6-phosphate + NADP+ <=> D-Glucono-1,5-lactone 6-phosphate + NADPH + H+ (R02736, EC 1.1.1.363, 1.1.1.49). Catalysed by glucose-6-phosphate 1-dehydrogenase: zwf (AASFL403_00860), zwf (AASFL403_17125). Alternatively: beta-D-Glucose 6-phosphate + NAD+ <=> D-Glucono-1,5-lactone 6-phosphate + NADH + H+ (R10907, EC 1.1.1.363). Catalysed by glucose-6-phosphate 1-dehydrogenase: zwf.
Step 2: D-Glucono-1,5-lactone 6-phosphate <=> 6-Phospho-D-gluconate. D-Glucono-1,5-lactone 6-phosphate + H2O <=> 6-Phospho-D-gluconate (R02035, EC 3.1.1.31). Catalysed by 6-phosphogluconolactonase: AASFL403_09595, AASFL403_16990.
Step 3: 6-Phospho-D-gluconate <=> D-Ribulose 5-phosphate. 6-Phospho-D-gluconate + NADP+ <=> D-Ribulose 5-phosphate + CO2 + NADPH + H+ (R01528, EC 1.1.1.44). Catalysed by 6-phosphogluconate dehydrogenase: gndA (AASFL403_04005), gnd (AASFL403_17120). Alternatively: 6-Phospho-D-gluconate + NAD+ <=> D-Ribulose 5-phosphate + CO2 + NADH + H+ (R10221, EC 1.1.1.343). Catalysed by 6-phosphogluconate dehydrogenase: gndA, gnd.
Step 4: D-Ribulose 5-phosphate <=> D-Xylulose 5-phosphate (R01529, EC 5.1.3.1). Catalysed by ribulose-phosphate 3-epimerase: rpe (AASFL403_04230).
Step 5: From the product of step 3: D-Ribulose 5-phosphate <=> D-Ribose 5-phosphate. D-Ribose 5-phosphate <=> D-Ribulose 5-phosphate (R01056, EC 5.3.1.6). Catalysed by ribose 5-phosphate isomerase A: rpiA (AASFL403_10610).
Step 6: D-Ribose 5-phosphate + D-Xylulose 5-phosphate <=> Sedoheptulose 7-phosphate + D-Glyceraldehyde 3-phosphate. Sedoheptulose 7-phosphate + D-Glyceraldehyde 3-phosphate <=> D-Ribose 5-phosphate + D-Xylulose 5-phosphate (R01641, EC 2.2.1.1). Catalysed by transketolase: tkt (AASFL403_13255).
Step 7: Sedoheptulose 7-phosphate + D-Glyceraldehyde 3-phosphate <=> D-Erythrose 4-phosphate + D-Fructose 6-phosphate (R08575, EC 2.2.1.2). Catalysed by transaldolase: fsa (AASFL403_10655).
Step 8: D-Erythrose 4-phosphate + D-Xylulose 5-phosphate <=> D-Fructose 6-phosphate + D-Glyceraldehyde 3-phosphate. D-Fructose 6-phosphate + D-Glyceraldehyde 3-phosphate <=> D-Erythrose 4-phosphate + D-Xylulose 5-phosphate (R01067, EC 2.2.1.1). Catalysed by transketolase: tkt.
Step 9: D-Fructose 6-phosphate <=> alpha-D-Glucose 6-phosphate. alpha-D-Glucose 6-phosphate <=> D-Fructose 6-phosphate (R13199, EC 5.3.1.9). Catalysed by glucose-6-phosphate isomerase: AASFL403_13240.
Step 10: alpha-D-Glucose 6-phosphate <=> beta-D-Glucose 6-phosphate (R02739, EC 5.3.1.9). Catalysed by glucose-6-phosphate isomerase: AASFL403_13240.

[Galacturonate degradation, bacteria, galacturonate => pyruvate + glyceraldehyde-3P (module M00631, complete in this genome)]
Step 1: D-Galacturonate <=> D-Tagaturonate (R01983, EC 5.3.1.12). Catalysed by glucuronate isomerase: uxaC (AASFL403_22010).
Step 2: D-Tagaturonate <=> D-Altronate. D-Altronate + NAD+ <=> D-Tagaturonate + NADH + H+ (R02555, EC 1.1.1.58). Catalysed by tagaturonate reductase: AASFL403_10470, AASFL403_22025.
Step 3: D-Altronate <=> 2-Dehydro-3-deoxy-D-gluconate. D-Altronate <=> 2-Dehydro-3-deoxy-D-gluconate + H2O (R01540, EC 4.2.1.7). Catalysed by altronate hydrolase: AASFL403_10465, AASFL403_22030.
Step 4: 2-Dehydro-3-deoxy-D-gluconate <=> 2-Dehydro-3-deoxy-6-phospho-D-gluconate. ATP + 2-Dehydro-3-deoxy-D-gluconate <=> ADP + 2-Dehydro-3-deoxy-6-phospho-D-gluconate (R01541, EC 2.7.1.45). Catalysed by 2-dehydro-3-deoxygluconokinase: AASFL403_02220, AASFL403_15755.
Step 5: 2-Dehydro-3-deoxy-6-phospho-D-gluconate <=> Pyruvate + D-Glyceraldehyde 3-phosphate. 2-Dehydro-3-deoxy-6-phospho-D-gluconate <=> D-Glyceraldehyde 3-phosphate + Pyruvate (R05605, EC 4.1.2.14). Catalysed by 2-dehydro-3-deoxyphosphogluconate aldolase / (4S)-4-hydroxy-2-oxoglutarate aldolase: AASFL403_02225.

[Formaldehyde assimilation, ribulose monophosphate pathway (module M00345, complete in this genome)]
Step 1: D-Ribulose 5-phosphate + Formaldehyde <=> D-arabino-Hex-3-ulose 6-phosphate (R05338, EC 4.1.2.43). Catalysed by 3-hexulose-6-phosphate synthase: hxlA (AASFL403_04320), AASFL403_15745.
Step 2: D-arabino-Hex-3-ulose 6-phosphate <=> D-Fructose 6-phosphate (R05339, EC 5.3.1.27). Catalysed by 6-phospho-3-hexuloisomerase: AASFL403_04315, AASFL403_15740.
Step 3: D-Fructose 6-phosphate <=> D-Fructose 1,6-bisphosphate. ATP + D-Fructose 6-phosphate <=> ADP + D-Fructose 1,6-bisphosphate (R00756, EC 2.7.1.11). Catalysed by 6-phosphofructokinase 1: pfkA (AASFL403_11160).
Step 4: D-Fructose 1,6-bisphosphate <=> D-Glyceraldehyde 3-phosphate. D-Fructose 1,6-bisphosphate <=> Glycerone phosphate + D-Glyceraldehyde 3-phosphate (R01068, EC 4.1.2.13). Catalysed by fructose-bisphosphate aldolase, class II: fba (AASFL403_18435), AASFL403_19240.

[Assimilatory sulfate reduction, sulfate => H2S (module M00176, complete in this genome)]
Step 1: Sulfate <=> Adenylyl sulfate. ATP + Sulfate <=> Diphosphate + Adenylyl sulfate (R00529, EC 2.7.7.4). Catalysed by sulfate adenylyltransferase: AASFL403_22620.
Step 2: Adenylyl sulfate <=> 3'-Phosphoadenylyl sulfate. ATP + Adenylyl sulfate <=> ADP + 3'-Phosphoadenylyl sulfate (R00509, EC 2.7.1.25). Catalysed by adenylylsulfate kinase: AASFL403_14465.
Step 3: 3'-Phosphoadenylyl sulfate <=> Sulfite. Thioredoxin + 3'-Phosphoadenylyl sulfate <=> Thioredoxin disulfide + Sulfite + Adenosine 3',5'-bisphosphate (R02021, EC 1.8.4.8). Catalysed by phosphoadenosine phosphosulfate reductase: cysH (AASFL403_22615).
Step 4: Sulfite <=> Hydrogen sulfide. Hydrogen sulfide + 3 NADP+ + 3 H2O <=> Sulfite + 3 NADPH + 3 H+ (R00858, EC 1.8.1.2). Catalysed by sulfite reductase (NADPH) flavoprotein alpha-component: AASFL403_07385; sulfite reductase (NADPH) hemoprotein beta-component: cysI (AASFL403_07390).

[Assimilatory nitrate reduction, nitrate => ammonia (module M00531, complete in this genome)]
Step 1: Nitrate <=> Nitrite. Nitrite + Acceptor + H2O <=> Nitrate + Reduced acceptor (R00798, EC 1.7.99.-). Catalysed by assimilatory nitrate reductase catalytic subunit: AASFL403_14065.
Step 2: Nitrite <=> Ammonia. Ammonia + 3 NAD+ + 2 H2O <=> Nitrite + 3 NADH + 3 H+ (R00787, EC 1.7.1.4). Catalysed by nitrite reductase [NAD(P)H] small subunit: AASFL403_15005, AASFL403_20830; nitrite reductase [NAD(P)H] large subunit: AASFL403_14060, AASFL403_15010, AASFL403_20835. Alternatively: Ammonia + 3 NADP+ + 2 H2O <=> Nitrite + 3 NADPH + 3 H+ (R00789, EC 1.7.1.4). Catalysed by nitrite reductase [NAD(P)H] small subunit: AASFL403_15005, AASFL403_20830; nitrite reductase [NAD(P)H] large subunit: AASFL403_14060, AASFL403_15010, AASFL403_20835.

[Phosphate acetyltransferase-acetate kinase pathway, acetyl-CoA => acetate (module M00579, complete in this genome)]
Step 1: Acetyl-CoA <=> Acetyl phosphate. Acetyl-CoA + Orthophosphate <=> CoA + Acetyl phosphate (R00230, EC 2.3.1.8). Catalysed by putative phosphotransacetylase: AASFL403_09790.
Step 2: Acetyl phosphate <=> Acetate. ATP + Acetate <=> ADP + Acetyl phosphate (R00315, EC 2.7.2.1). Catalysed by acetate kinase: AASFL403_05180.

[CAM (Crassulacean acid metabolism), dark (module M00168, complete in this genome)]
Step 1: Phosphoenolpyruvate + CO2 <=> Oxaloacetate. Orthophosphate + Oxaloacetate <=> H2O + Phosphoenolpyruvate + CO2 (R00345, EC 4.1.1.31). Catalysed by phosphoenolpyruvate carboxylase: ppc (AASFL403_00075).
Step 2: Oxaloacetate <=> (S)-Malate. (S)-Malate + NAD+ <=> Oxaloacetate + NADH + H+ (R00342, EC 1.1.1.37). Catalysed by malate dehydrogenase: mdh (AASFL403_11575).

[Reductive pentose phosphate cycle (Calvin cycle) (module M00165, partly present)]
Step 1: CO2 + D-Ribulose 1,5-bisphosphate <=> 3-Phospho-D-glycerate. Reaction R00024. No gene is listed for this step.
Step 2: 3-Phospho-D-glycerate <=> 3-Phospho-D-glyceroyl phosphate. ATP + 3-Phospho-D-glycerate <=> ADP + 3-Phospho-D-glyceroyl phosphate (R01512, EC 2.7.2.3). Catalysed by phosphoglycerate kinase: AASFL403_18160.
Step 3: 3-Phospho-D-glyceroyl phosphate <=> D-Glyceraldehyde 3-phosphate. D-Glyceraldehyde 3-phosphate + Orthophosphate + NAD+ <=> 3-Phospho-D-glyceroyl phosphate + NADH + H+ (R01061, EC 1.2.1.12). Catalysed by glyceraldehyde 3-phosphate dehydrogenase (phosphorylating): gap (AASFL403_18165).
Step 4: D-Glyceraldehyde 3-phosphate <=> Glycerone phosphate (R01015, EC 5.3.1.1). Catalysed by triosephosphate isomerase (TIM): tpiA (AASFL403_18155).
Step 5: D-Glyceraldehyde 3-phosphate + Glycerone phosphate <=> D-Fructose 1,6-bisphosphate. Reaction R01068 (fba, AASFL403_19240), as in step 4 of module M00345.
Step 6: D-Fructose 1,6-bisphosphate <=> D-Fructose 6-phosphate. D-Fructose 1,6-bisphosphate + H2O <=> D-Fructose 6-phosphate + Orthophosphate (R00762, EC 3.1.3.11). Catalysed by fructose-1,6-bisphosphatase II: glpX (AASFL403_07155).
Step 7: D-Fructose 6-phosphate + D-Glyceraldehyde 3-phosphate <=> D-Erythrose 4-phosphate + D-Xylulose 5-phosphate. Reaction R01067 (tkt), as in step 8 of module M00004.
Step 8: D-Erythrose 4-phosphate + Glycerone phosphate <=> Sedoheptulose 1,7-bisphosphate. Sedoheptulose 1,7-bisphosphate <=> Glycerone phosphate + D-Erythrose 4-phosphate (R01829, EC 4.1.2.13). Catalysed by fructose-bisphosphate aldolase, class II: fba, AASFL403_19240.
Step 9: From the product of step 7: D-Erythrose 4-phosphate + D-Fructose 6-phosphate <=> Sedoheptulose 7-phosphate + D-Glyceraldehyde 3-phosphate. Reaction R08575 (fsa), as in step 7 of module M00004.
Step 10: From the product of step 8: Sedoheptulose 1,7-bisphosphate <=> Sedoheptulose 7-phosphate. Reaction R01845. No gene is listed for this step.
Step 11: Sedoheptulose 7-phosphate + D-Glyceraldehyde 3-phosphate <=> D-Ribose 5-phosphate + D-Xylulose 5-phosphate. Reaction R01641 (tkt), as in step 6 of module M00004.
Step 12: D-Ribose 5-phosphate <=> D-Ribulose 5-phosphate. Reaction R01056 (rpiA), as in step 5 of module M00004.
Step 13: From the product of step 11: D-Xylulose 5-phosphate <=> D-Ribulose 5-phosphate. Reaction R01529 (rpe), as in step 4 of module M00004.
Step 14: D-Ribulose 5-phosphate <=> D-Ribulose 1,5-bisphosphate. Reaction R01523. No gene is listed for this step.

[Reductive citrate cycle (Arnon-Buchanan cycle) (module M00173, partly present)]
Step 1: Acetyl-CoA <=> Pyruvate. Reaction R01196 or R10866. No gene is listed for this step.
Step 2: Pyruvate <=> Phosphoenolpyruvate. Reaction R00199 or R00206. No gene is listed for this step.
Step 3: Phosphoenolpyruvate <=> Oxaloacetate. Reaction R00345 (ppc), as in step 1 of module M00168.
Step 4: Oxaloacetate <=> (S)-Malate. Reaction R00342 (mdh), as in step 2 of module M00168.
Step 5: (S)-Malate <=> Fumarate. (S)-Malate <=> Fumarate + H2O (R01082, EC 4.2.1.2). Catalysed by fumarate hydratase, class II: fumC (AASFL403_10640).
Step 6: Fumarate <=> Succinate. Quinone + Succinate <=> Hydroquinone + Fumarate (R02164, EC 1.3.5.1). Catalysed by succinate dehydrogenase flavoprotein subunit: sdhA (AASFL403_01215); succinate dehydrogenase iron-sulfur subunit: sdhB (AASFL403_01220); succinate dehydrogenase cytochrome b subunit: AASFL403_01210.
Step 7: Succinate <=> Succinyl-CoA. ATP + Succinate + CoA <=> ADP + Orthophosphate + Succinyl-CoA (R00405, EC 6.2.1.5). Catalysed by succinyl-CoA synthetase alpha subunit: sucD (AASFL403_10220); succinyl-CoA synthetase beta subunit: sucC (AASFL403_10225).
Step 8: Succinyl-CoA <=> 2-Oxoglutarate. Reaction R01197. No gene is listed for this step.
Step 9: 2-Oxoglutarate <=> Isocitrate. Isocitrate + NADP+ <=> 2-Oxoglutarate + CO2 + NADPH + H+ (R00267, EC 1.1.1.42). Catalysed by isocitrate dehydrogenase: icd (AASFL403_11580).
Step 10: Isocitrate <=> cis-Aconitate. Isocitrate <=> cis-Aconitate + H2O (R01900, EC 4.2.1.3). Catalysed by aconitate hydratase A / 2-methylisocitrate dehydratase: acnA (AASFL403_16250).
Step 11: cis-Aconitate <=> Citrate. Citrate <=> cis-Aconitate + H2O (R01325, EC 4.2.1.3). Catalysed by aconitate hydratase A / 2-methylisocitrate dehydratase: acnA.
Step 12: Citrate <=> (3S)-Citryl-CoA. Reaction R01322. No gene is listed for this step.
Step 13: (3S)-Citryl-CoA <=> Oxaloacetate + Acetyl-CoA. Reaction R00354. No gene is listed for this step.

[Methylcitrate cycle (module M00982, partly present)]
Step 1: Oxaloacetate + Propanoyl-CoA <=> 2-Methylcitrate. 2-Methylcitrate + CoA <=> Propanoyl-CoA + Oxaloacetate + H2O (R00931, EC 2.3.3.5). Catalysed by 2-methylcitrate synthase: AASFL403_11585.
Step 2: 2-Methylcitrate <=> 2-Methyl-trans-aconitate. Reaction R11263. No gene is listed for this step.
Step 3: 2-Methyl-trans-aconitate <=> (Z)-But-2-ene-1,2,3-tricarboxylate. Reaction R11264. No gene is listed for this step.
Step 4: (Z)-But-2-ene-1,2,3-tricarboxylate <=> (2S,3R)-3-Hydroxybutane-1,2,3-tricarboxylate. (2S,3R)-3-Hydroxybutane-1,2,3-tricarboxylate <=> (Z)-But-2-ene-1,2,3-tricarboxylate + H2O (R04425, EC 4.2.1.99). Catalysed by aconitate hydratase A / 2-methylisocitrate dehydratase: acnA.
Step 5: (2S,3R)-3-Hydroxybutane-1,2,3-tricarboxylate <=> Succinate. Reaction R00409. No gene is listed for this step.
Step 6: Succinate <=> Fumarate. Reaction R02164 (sdhA, sdhB, AASFL403_01210), as in step 6 of module M00173.
Step 7: Fumarate <=> (S)-Malate. Reaction R01082 (fumC), as in step 5 of module M00173.
Step 8: (S)-Malate <=> Oxaloacetate. Reaction R00342 (mdh), as in step 2 of module M00168. Alternatively: (S)-Malate + Quinone <=> Oxaloacetate + Hydroquinone (R00361, EC 1.1.5.4). Catalysed by malate dehydrogenase (quinone): AASFL403_19205.

[Ectoine biosynthesis, aspartate => ectoine (module M00033, partly present)]
Step 1: L-Aspartate <=> 4-Phospho-L-aspartate. ATP + L-Aspartate <=> ADP + 4-Phospho-L-aspartate (R00480, EC 2.7.2.4). Catalysed by aspartate kinase: AASFL403_04495, dapG (AASFL403_09880).
Step 2: 4-Phospho-L-aspartate <=> L-Aspartate 4-semialdehyde. L-Aspartate 4-semialdehyde + Orthophosphate + NADP+ <=> 4-Phospho-L-aspartate + NADPH + H+ (R02291, EC 1.2.1.11). Catalysed by aspartate-semialdehyde dehydrogenase: asd (AASFL403_09885).
Step 3: L-Aspartate 4-semialdehyde <=> L-2,4-Diaminobutanoate. L-Glutamate + L-Aspartate 4-semialdehyde <=> 2-Oxoglutarate + L-2,4-Diaminobutanoate (R06977, EC 2.6.1.76). Catalysed by diaminobutyrate-2-oxoglutarate transaminase: AASFL403_08185.
Step 4: L-2,4-Diaminobutanoate <=> N(gamma)-Acetyldiaminobutyrate. Reaction R06978. No gene is listed for this step.
Step 5: N(gamma)-Acetyldiaminobutyrate <=> Ectoine. Reaction R06979. No gene is listed for this step.

[Further reactions]
Acetyl-CoA <=> Malonyl-CoA. ATP + Acetyl-CoA + HCO3- <=> ADP + Orthophosphate + Malonyl-CoA (R00742, EC 6.4.1.2). Catalysed by acetyl-CoA carboxylase, biotin carboxylase subunit: accC (AASFL403_04505); acetyl-CoA carboxylase carboxyl transferase subunit alpha: AASFL403_11610; acetyl-CoA carboxylase carboxyl transferase subunit beta: accD (AASFL403_11615); acetyl-CoA carboxylase biotin carboxyl carrier protein: accB (AASFL403_04500).
Propenoyl-CoA <=> Propanoyl-CoA. Propanoyl-CoA + NADP+ <=> Propenoyl-CoA + NADPH + H+ (R00919, EC 1.3.1.-). Catalysed by acrylyl-CoA reductase (NADPH): AASFL403_09740.
Catechol <=> 2-Hydroxymuconate semialdehyde. Catechol + Oxygen <=> 2-Hydroxymuconate semialdehyde (R00816, EC 1.13.11.2). Catalysed by catechol 2,3-dioxygenase: AASFL403_08480.
4-Hydroxy-2-oxopentanoate <=> Pyruvate + Acetaldehyde. Acetaldehyde + Pyruvate <=> 4-Hydroxy-2-oxopentanoate (R00750, EC 4.1.3.39). Catalysed by 4-hydroxy 2-oxovalerate aldolase: AASFL403_12690.
Acetaldehyde <=> Acetyl-CoA. Acetaldehyde + CoA + NAD+ <=> Acetyl-CoA + NADH + H+ (R00228, EC 1.2.1.10). Catalysed by acetaldehyde dehydrogenase / alcohol dehydrogenase: adhE (AASFL403_04420).
4-Methylcatechol <=> 2-Hydroxy-5-methyl-cis,cis-muconic semialdehyde. 4-Methylcatechol + Oxygen <=> 2-Hydroxy-5-methyl-cis,cis-muconic semialdehyde (R05295, EC 1.13.11.2). Catalysed by catechol 2,3-dioxygenase: AASFL403_08480.
Oxaloacetate + Acetyl-CoA <=> Citrate. Citrate + CoA <=> Acetyl-CoA + H2O + Oxaloacetate (R00351, EC 2.3.3.5). Catalysed by 2-methylcitrate synthase: AASFL403_11585.
Isocitrate <=> Oxalosuccinate. Isocitrate + NADP+ <=> Oxalosuccinate + NADPH + H+ (R01899, EC 1.1.1.42). Catalysed by isocitrate dehydrogenase: icd.
Oxalosuccinate <=> 2-Oxoglutarate. Oxalosuccinate <=> 2-Oxoglutarate + CO2 (R00268, EC 1.1.1.42). Catalysed by isocitrate dehydrogenase: icd.
2-Oxoglutarate <=> L-Glutamate. L-Glutamate + NADP+ + H2O <=> 2-Oxoglutarate + Ammonia + NADPH + H+ (R00248, EC 1.4.1.13, 1.4.1.4). Catalysed by glutamate dehydrogenase (NADP+): gdhA (AASFL403_07665); glutamate synthase (NADPH) large chain: gltB (AASFL403_13690); glutamate synthase (NADPH) small chain: gltD (AASFL403_06270).
Glycine <=> L-Serine. 5,10-Methylenetetrahydrofolate + Glycine + H2O <=> Tetrahydrofolate + L-Serine (R00945, EC 2.1.2.1). Catalysed by glycine hydroxymethyltransferase: AASFL403_21625.
D-Glycerate <=> 2-Phospho-D-glycerate. D-Glycerate + ATP <=> 2-Phospho-D-glycerate + ADP (R08572, EC 2.7.1.165). Catalysed by glycerate 2-kinase: AASFL403_19455.
2-Phospho-D-glycerate <=> Phosphoenolpyruvate. 2-Phospho-D-glycerate <=> Phosphoenolpyruvate + H2O (R00658, EC 4.2.1.11). Catalysed by enolase 1/2/3: eno (AASFL403_18145).
(3S)-3-Hydroxyadipyl-CoA <=> 3-Oxoadipyl-CoA. (3S)-3-Hydroxyadipyl-CoA + NAD+ <=> 3-Oxoadipyl-CoA + NADH + H+ (R06941, EC 1.1.1.157). Catalysed by 3-hydroxybutyryl-CoA dehydrogenase: AASFL403_05175.
Acetate <=> Acetyl-CoA. ATP + Acetate + CoA <=> AMP + Diphosphate + Acetyl-CoA (R00235, EC 6.2.1.1). Catalysed by acetyl-CoA synthetase: AASFL403_08075, acsA (AASFL403_08955).
10-Formyltetrahydrofolate <=> 5,10-Methenyltetrahydrofolate. 5,10-Methenyltetrahydrofolate + H2O <=> 10-Formyltetrahydrofolate + H+ (R01655, EC 3.5.4.9). Catalysed by methylenetetrahydrofolate dehydrogenase (NADP+) / methenyltetrahydrofolate cyclohydrolase: folD (AASFL403_04530).
5,10-Methenyltetrahydrofolate <=> 5,10-Methylenetetrahydrofolate. 5,10-Methylenetetrahydrofolate + NADP+ <=> 5,10-Methenyltetrahydrofolate + NADPH (R01220, EC 1.5.1.5). Catalysed by methylenetetrahydrofolate dehydrogenase (NADP+) / methenyltetrahydrofolate cyclohydrolase: folD.
5,10-Methylenetetrahydrofolate <=> 5-Methyltetrahydrofolate. 5-Methyltetrahydrofolate + NAD+ <=> 5,10-Methylenetetrahydrofolate + NADH + H+ (R07168, EC 1.5.1.54). Catalysed by methionine synthase / methylenetetrahydrofolate reductase (NADH): AASFL403_04150.
(2R)-3-Sulfolactate <=> 3-Sulfopyruvate. (2R)-3-Sulfolactate + NAD+ <=> 3-Sulfopyruvate + NADH + H+ (R07136, EC 1.1.1.37). Catalysed by malate dehydrogenase: mdh.
Ascorbate <=> L-Ascorbate 6-phosphate. Protein N(pi)-phospho-L-histidine + Ascorbate <=> Protein histidine + L-Ascorbate 6-phosphate (R07671, EC 2.7.1.194). Catalysed by ascorbate PTS system EIIB component: AASFL403_19465; ascorbate PTS system EIIC component: AASFL403_19470.
L-Xylulose 5-phosphate <=> L-Ribulose 5-phosphate. L-Ribulose 5-phosphate <=> L-Xylulose 5-phosphate (R03244, EC 5.1.3.22). Catalysed by L-ribulose-5-phosphate 3-epimerase: AASFL403_15225.
L-Ribulose 5-phosphate <=> D-Xylulose 5-phosphate (R05850, EC 5.1.3.4). Catalysed by L-ribulose-5-phosphate 4-epimerase: araD (AASFL403_19190).
3-Oxopropanoate <=> Acetyl-CoA. 3-Oxopropanoate + CoA + NAD+ <=> Acetyl-CoA + CO2 + NADH + H+ (R00705, EC 1.2.1.18, 1.2.1.27). Catalysed by malonate-semialdehyde dehydrogenase (acetylating) / methylmalonate-semialdehyde dehydrogenase: iolA (AASFL403_01520).
3-Oxopropanoate <=> Acetyl-CoA. 3-Oxopropanoate + CoA + NADP+ <=> Acetyl-CoA + CO2 + NADPH + H+ (R00706, EC 1.2.1.18). Catalysed by malonate-semialdehyde dehydrogenase (acetylating) / methylmalonate-semialdehyde dehydrogenase: iolA.
Thiosulfate <=> Tetrathionate. 2 Thiosulfate + Decylubiquinone <=> Tetrathionate + Decylubiquinol (R07177, EC 1.8.5.2). Catalysed by thiosulfate dehydrogenase (quinone) large subunit: AASFL403_15545.
Acetaldehyde <=> Acetate. Acetaldehyde + NAD+ + H2O <=> Acetate + NADH + H+ (R00710, EC 1.2.1.3). Catalysed by aldehyde dehydrogenase (NAD+): AASFL403_07780, AASFL403_09455, AASFL403_17140.
Pyruvate <=> Phosphoenolpyruvate. ATP + Pyruvate <=> ADP + Phosphoenolpyruvate (R00200, EC 2.7.1.40). Catalysed by pyruvate kinase: pyk (AASFL403_11605), pyk (AASFL403_17850).
Phosphoenolpyruvate <=> 3-Phosphonopyruvate (R00661, EC 5.4.2.9). Catalysed by phosphoenolpyruvate phosphomutase: AASFL403_21920.
3-Phosphonopyruvate <=> Phosphonoacetaldehyde. 3-Phosphonopyruvate <=> Phosphonoacetaldehyde + CO2 (R04053, EC 4.1.1.82). Catalysed by phosphonopyruvate decarboxylase: AASFL403_21925.
Pyruvate <=> Acetyl-CoA. Pyruvate + CoA + NAD+ <=> Acetyl-CoA + CO2 + NADH + H+ (R00209, EC 1.2.1.104). Catalysed by pyruvate dehydrogenase E1 component subunit alpha: pdhA (AASFL403_06230); pyruvate dehydrogenase E1 component subunit beta: acoB (AASFL403_06235); dihydrolipoyl dehydrogenase: lpdA (AASFL403_04675), lpdA (AASFL403_06245); pyruvate dehydrogenase E2 component (dihydrolipoyllysine-residue acetyltransferase): AASFL403_06240.
Pyruvate <=> Acetyl-CoA. Acetyl-CoA + Formate <=> CoA + Pyruvate (R00212, EC 2.3.1.54). Catalysed by formate C-acetyltransferase: pflB (AASFL403_04425).
(S)-3-Hydroxybutanoyl-CoA <=> Acetoacetyl-CoA. (S)-3-Hydroxybutanoyl-CoA + NADP+ <=> Acetoacetyl-CoA + NADPH + H+ (R01976, EC 1.1.1.157). Catalysed by 3-hydroxybutyryl-CoA dehydrogenase: AASFL403_05175.
